# alpha-Linolenic acid metabolism - Halomicrobium sp. ZPS1
KEGG pathway hazp00592
Organism: Halomicrobium sp. ZPS1 (Prokaryotes > Archaea > Methanobacteriota > Halomicrobium)
Genes are placed on KEGG's reference pathway by orthology. The organism may not use every step.
Only part of this genome's gene assignments is listed here.
Class: Metabolism > Lipid metabolism

Reactions:
* 3-Oxo-OPC8-CoA => OPC6-CoA. OPC6-CoA + Acetyl-CoA <=> CoA + 3-Oxo-OPC8-CoA (R07891, EC 2.3.1.16). Catalysed by acetyl-CoA acyltransferase: GBQ70_06855.
* 3-Oxo-OPC6-CoA => OPC4-CoA. OPC4-CoA + Acetyl-CoA <=> CoA + 3-Oxo-OPC6-CoA (R07895, EC 2.3.1.16). Catalysed by acetyl-CoA acyltransferase: GBQ70_06855.
* 3-Oxo-OPC4-CoA => (+)-7-Isojasmonic acid CoA. (+)-7-Isojasmonic acid CoA + Acetyl-CoA <=> CoA + 3-Oxo-OPC4-CoA (R07899, EC 2.3.1.16). Catalysed by acetyl-CoA acyltransferase: GBQ70_06855.
